315405.105 (emmamglass/ProbioticsAndWomensHealth): beta-Alanine metabolism
Organism: Streptococcus gallolyticus
3 reactions and 3 genes.
The model file names no subsystems; reactions are grouped by the subsystem or pathway that their identifiers have in BiGG, VMH, KEGG or MetaCyc, so a group may be only a fragment of its pathway.
Gene identifiers with a prefix, such as dex:HWD60_13890, appear to be sequence matches in KEGG and can belong to other species.

- 3-Hydroxypropanoyl-CoA <=> Acrylyl-CoA + H2O in the cytosol. 3-Hydroxypropionyl-CoA hydro-lyase (EC 4.2.1.116, 4.2.1.17), encoded by dex:HWD60_13890.
- L-Aspartate + H+ => beta-Alanine + CO2 in the cytosol. L-Aspartate 1-Carboxy-Lyase (Beta-Alanine-Forming) (EC 4.1.1.11, 4.1.1.15), encoded by sga:GALLO_0159.
- beta-Alanine + Pantoate + ATP => PAN + PPi + AMP + 2 H+ in the cytosol. Pantoate:Beta-Alanine Ligase (Amp-Forming) (EC 6.3.2.1), encoded by sga:GALLO_0160.

Genes: sga:GALLO_0160, dex:HWD60_13890, sga:GALLO_0159